Pentose phosphate pathway in an organism or community that the file does not name
Subsystem of SRR9220364.asm1 (Gibbons-Lab/2021_microbiome_course_data), a genome-scale metabolic model of an organism or community that the file does not name. It holds 14 reactions and 14 genes.
The model file names no subsystems; reactions are grouped by the subsystem or pathway that their identifiers have in BiGG, VMH, KEGG or MetaCyc, so a group may be only a fragment of its pathway.

1. Sedoheptulose 1,7-bisphosphate D-glyceraldehyde-3-phosphate-lyase (FBA3), EC 4.1.2.13
   Sedoheptulose 1,7-bisphosphate <-> Dihydroxyacetone phosphate + D-Erythrose 4-phosphate  (cytosol)
   Genes: k141_13_59

2. Transaldolase (TALA), EC 2.2.1.2
   Glyceraldehyde 3-phosphate + Sedoheptulose 7-phosphate <-> D-Erythrose 4-phosphate + D-Fructose 6-phosphate  (cytosol)
   Genes: k141_9_414

3. Transketolase (TKT2), EC 2.2.1.1
   D-Erythrose 4-phosphate + D-Xylulose 5-phosphate <-> D-Fructose 6-phosphate + Glyceraldehyde 3-phosphate  (cytosol)
   Genes: k141_9_415

4. Transketolase (TKT1), EC 2.2.1.1
   Alpha-D-Ribose 5-phosphate + D-Xylulose 5-phosphate <-> Glyceraldehyde 3-phosphate + Sedoheptulose 7-phosphate  (cytosol)
   Genes: k141_9_415

5. Glucose 6-phosphate dehydrogenase (G6PDH2r), EC 1.1.1.363, 1.1.1.49
   D-Glucose 6-phosphate + Nicotinamide adenine dinucleotide phosphate <-> 6-phospho-D-glucono-1,5-lactone + H+ + Nicotinamide adenine dinucleotide phosphate - reduced  (cytosol)
   Genes: k141_9_190

6. 6-phosphogluconolactonase (PGL), EC 3.1.1.31
   6-phospho-D-glucono-1,5-lactone + H2O -> 6-Phospho-D-gluconate + H+  (cytosol)
   Genes: k141_4_28 or k141_9_192

7. 6-phosphogluconate dehydratase (EDD), EC 4.2.1.12
   6-Phospho-D-gluconate -> 2-Dehydro-3-deoxy-D-gluconate 6-phosphate + H2O  (cytosol)
   Genes: k141_15_5 or k141_9_84

8. 2-dehydro-3-deoxy-phosphogluconate aldolase (EDA), EC 4.1.2.14, 4.1.2.55
   2-Dehydro-3-deoxy-D-gluconate 6-phosphate -> Glyceraldehyde 3-phosphate + Pyruvate  (cytosol)

9. Phosphogluconate dehydrogenase (GND), EC 1.1.1.351, 1.1.1.44
   6-Phospho-D-gluconate + Nicotinamide adenine dinucleotide phosphate -> CO2 + Nicotinamide adenine dinucleotide phosphate - reduced + D-Ribulose 5-phosphate  (cytosol)
   Genes: k141_24_248 or k141_9_187

10. Ribulose 5-phosphate 3-epimerase (RPE), EC 5.1.3.1
   D-Ribulose 5-phosphate <-> D-Xylulose 5-phosphate  (cytosol)
   Genes: k141_9_457

11. Phosphoketolase (xylulose-5-phosphate utilizing) (PKETX)
   Phosphate + D-Xylulose 5-phosphate -> Acetyl phosphate + Glyceraldehyde 3-phosphate + H2O  (cytosol)
   Genes: k141_9_251

12. Ribose-5-phosphate isomerase (RPI), EC 5.3.1.6
   Alpha-D-Ribose 5-phosphate <-> D-Ribulose 5-phosphate  (cytosol)
   Genes: k141_24_80

13. Glucose 6 phosphate isomerase (G6PI), EC 5.1.3.15, 5.3.1.9
   D-Glucose 6-phosphate <-> Beta D glucose 6 phosphate  (cytosol)
   Genes: k141_24_212

14. Beta-D-Glucose-6-phosphate NADP+ 1-oxoreductase (G6PBDH), EC 1.1.1.363, 1.1.1.49
   Beta D glucose 6 phosphate + Nicotinamide adenine dinucleotide phosphate -> 6-phospho-D-glucono-1,5-lactone + H+ + Nicotinamide adenine dinucleotide phosphate - reduced  (cytosol)
   Genes: k141_9_190

Genes: k141_15_5, k141_9_84, k141_13_59, k141_9_190, k141_24_212, k141_24_248, k141_9_187, k141_4_28, k141_9_192, k141_9_251, k141_9_457, k141_24_80, k141_9_414, k141_9_415